A KEGG organism pathway
Organism: Cutibacterium acnes TypeIA2 P.acn17 (Prokaryotes > Bacteria > Actinomycetota > Cutibacterium)
Genes are placed on KEGG's reference pathway by orthology. The organism may not use every step.
Only part of this genome's gene assignments is listed here.

Reaction sequence 1
1. Propanoyl-CoA => (S)-Methylmalonyl-CoA. ATP + Propanoyl-CoA + HCO3- <=> ADP + Orthophosphate + (S)-Methylmalonyl-CoA (R01859, EC 6.4.1.3). Catalysed by acetyl-CoA/propionyl-CoA/long-chain acyl-CoA carboxylase, biotin carboxylase, biotin carboxyl carrier protein: TIA2EST22_08440; propionyl-CoA/long-chain acyl-CoA carboxylase carboxyl transferase subunit: TIA2EST22_08385.
2. (S)-Methylmalonyl-CoA <=> (R)-Methylmalonyl-CoA. (R)-Methylmalonyl-CoA <=> (S)-Methylmalonyl-CoA (R02765, EC 5.1.99.1). Catalysed by methylmalonyl-CoA/ethylmalonyl-CoA epimerase: TIA2EST22_05485.
3. (R)-Methylmalonyl-CoA <=> Succinyl-CoA (R00833, EC 5.4.99.2). Catalysed by methylmalonyl-CoA mutase: TIA2EST22_03000, TIA2EST22_03005.

Further reactions
3-Oxopropanoate => Acetyl-CoA. 3-Oxopropanoate + CoA + NAD+ <=> Acetyl-CoA + CO2 + NADH + H+ (R00705, EC 1.2.1.18, 1.2.1.27). Catalysed by malonate-semialdehyde dehydrogenase (acetylating) / methylmalonate-semialdehyde dehydrogenase: TIA2EST22_02280.
3-Oxopropanoate => Acetyl-CoA. 3-Oxopropanoate + CoA + NADP+ <=> Acetyl-CoA + CO2 + NADPH + H+ (R00706, EC 1.2.1.18). Catalysed by malonate-semialdehyde dehydrogenase (acetylating) / methylmalonate-semialdehyde dehydrogenase: TIA2EST22_02280.
Thiamin diphosphate + 2-Oxobutanoate => 2-(alpha-Hydroxypropyl)thiamine diphosphate. 2-Oxobutanoate + Thiamin diphosphate <=> 2-(alpha-Hydroxypropyl)thiamine diphosphate + CO2 (R10996, EC 1.2.4.4). Catalysed by 2-oxoisovalerate dehydrogenase E1 component subunit alpha: TIA2EST22_10165; 2-oxoisovalerate dehydrogenase E1 component subunit beta: TIA2EST22_10160.
2-(alpha-Hydroxypropyl)thiamine diphosphate + Enzyme N6-(lipoyl)lysine <=> Enzyme N6-(S-propyldihydrolipoyl)lysine + Thiamin diphosphate (R10997, EC 1.2.4.4). Catalysed by 2-oxoisovalerate dehydrogenase E1 component subunit alpha: TIA2EST22_10165; 2-oxoisovalerate dehydrogenase E1 component subunit beta: TIA2EST22_10160.
Enzyme N6-(S-propyldihydrolipoyl)lysine => Enzyme N6-(dihydrolipoyl)lysine + Propanoyl-CoA. Propanoyl-CoA + Enzyme N6-(dihydrolipoyl)lysine <=> CoA + Enzyme N6-(S-propyldihydrolipoyl)lysine (R10998, EC 2.3.1.168). Catalysed by 2-oxoisovalerate dehydrogenase E2 component (dihydrolipoyl transacylase): TIA2EST22_10155.
Enzyme N6-(dihydrolipoyl)lysine => Enzyme N6-(lipoyl)lysine. Enzyme N6-(dihydrolipoyl)lysine + NAD+ <=> Enzyme N6-(lipoyl)lysine + NADH + H+ (R07618, EC 1.8.1.4). Catalysed by dihydrolipoyl dehydrogenase: TIA2EST22_06105.
Acetyl-CoA => Malonyl-CoA. ATP + Acetyl-CoA + HCO3- <=> ADP + Orthophosphate + Malonyl-CoA (R00742, EC 6.4.1.2). Catalysed by acetyl-CoA/propionyl-CoA/long-chain acyl-CoA carboxylase, biotin carboxylase, biotin carboxyl carrier protein: TIA2EST22_08440.
Malonyl-CoA <=> Acetyl-CoA. Malonyl-CoA + Pyruvate <=> Acetyl-CoA + Oxaloacetate (R00353, EC 2.1.3.1). Catalysed by methylmalonyl-CoA carboxyltransferase 5S subunit: TIA2EST22_09825; methylmalonyl-CoA carboxyltransferase 12S subunit: TIA2EST22_09815, TIA2EST22_09820; methylmalonyl-CoA carboxyltransferase 1.3S subunit: TIA2EST22_09810.
(S)-Methylmalonyl-CoA <=> Propanoyl-CoA. (S)-Methylmalonyl-CoA + Pyruvate <=> Propanoyl-CoA + Oxaloacetate (R00930, EC 2.1.3.1). Catalysed by methylmalonyl-CoA carboxyltransferase 5S subunit: TIA2EST22_09825.
(S)-Methylmalonate semialdehyde => Propanoyl-CoA. (S)-Methylmalonate semialdehyde + CoA + NAD+ <=> Propanoyl-CoA + CO2 + NADH + H+ (R00935, EC 1.2.1.27). Catalysed by malonate-semialdehyde dehydrogenase (acetylating) / methylmalonate-semialdehyde dehydrogenase: TIA2EST22_02280.
Succinate <=> Succinyl-CoA. ATP + Succinate + CoA <=> ADP + Orthophosphate + Succinyl-CoA (R00405, EC 6.2.1.5). Catalysed by succinyl-CoA synthetase alpha subunit: TIA2EST22_08615; succinyl-CoA synthetase beta subunit: sucC (TIA2EST22_08620).
2-Hydroxybutanoic acid <=> 2-Oxobutanoate. 2-Hydroxybutanoic acid + NAD+ <=> 2-Oxobutanoate + NADH + H+ (R01000, EC 1.1.1.27). Catalysed by L-lactate dehydrogenase: TIA2EST22_00070, TIA2EST22_04420, TIA2EST22_09560.

This pathway is Propanoate metabolism - Cutibacterium acnes TypeIA2 P.acn17.
KEGG pathway pav00640
Class: Metabolism > Carbohydrate metabolism
